Riboflavin metabolism in Filifactor alocis ATCC 35896
Subsystem of KBase model GCF_000163895.2, a genome-scale metabolic model of Filifactor alocis ATCC 35896. It holds 9 reactions and 5 genes.
The model file names no subsystems; reactions are grouped by the subsystem or pathway that their identifiers have in BiGG, VMH, KEGG or MetaCyc, so a group may be only a fragment of its pathway.

1. D-ribulose 5-phosphate formate-lyase (L-3,4-dihydroxybutan-2-one 4-phosphate-forming) (rxn05040_c0), EC 4.1.99.12
   D-Ribulose5-phosphate → Formate + H+ + 3-4-dihydroxy-2-butanone4-phosphate  (cytosol)
   Genes: HMPREF0389_RS06710

2. 5-amino-6-(D-ribitylamino)uracil butanedionetransferase (rxn03080_c0), EC 2.5.1.78
   4--1-D-Ribitylamino-5-aminouracil + 3-4-dihydroxy-2-butanone4-phosphate ⇌ 2 H2O + Phosphate + H+ + 6-7-Dimethyl-8--1-D-ribityllumazine  (cytosol)
   Genes: ribH

3. 6,7-Dimethyl-8-(1-D-ribityl)lumazine:6,7-dimethyl-8-(1-D-ribityl)lumazine 2,3-butanediyltransferase (rxn00048_c0), EC 2.5.1.9
   H+ + 2 6-7-Dimethyl-8--1-D-ribityllumazine → Riboflavin + 4--1-D-Ribitylamino-5-aminouracil  (cytosol)
   Genes: ribE

4. ATP:riboflavin 5'-phosphotransferase (rxn00392_c0), EC 2.7.1.26
   ATP + Riboflavin ⇌ ADP + FMN + H+  (cytosol)
   Genes: HMPREF0389_RS01505

5. ATP:FMN adenylyltransferase (rxn00122_c0), EC 2.7.7.2
   ATP + FMN → PPi + FAD  (cytosol)
   Genes: HMPREF0389_RS01505

6. GTP 7,8-8,9-dihydrolase (diphosphate-forming) (rxn00300_c0), EC 3.5.4.25
   3 H2O + GTP → PPi + Formate + 3 H+ + 2,5-Diamino-6-(5'-phosphoribosylamino)-4-pyrimidineone  (cytosol)
   Genes: HMPREF0389_RS06710

7. 2,5-Diamino-6-hydroxy-4-(5-phosphoribosylamino)-pyrimidine 2-aminohydrolase (rxn02475_c0), EC 3.5.4.26
   H2O + H+ + 2,5-Diamino-6-(5'-phosphoribosylamino)-4-pyrimidineone → NH3 + 5-Amino-6--5-phosphoribosylaminouracil  (cytosol)
   Genes: ribD

8. 5-amino-6-(5-phosphoribitylamino)uracil:NADP+ 1'-oxidoreductase (rxn02474_c0), EC 1.1.1.193
   NADP + 5-Amino-6--5-phosphoribitylaminouracil ⇌ NADPH + H+ + 5-Amino-6--5-phosphoribosylaminouracil  (cytosol)
   Genes: ribD

9. pyrimidine phosphatase (rxn05039_c0), EC 3.1.3.-, 3.1.3.104
   H2O + 5-Amino-6--5-phosphoribitylaminouracil → Phosphate + 4--1-D-Ribitylamino-5-aminouracil  (cytosol)

Genes: HMPREF0389_RS06710, HMPREF0389_RS01505, ribH, ribE, ribD